Atrazine degradation in Aeromonas veronii AER39
Subsystem of AGORA2 Aeromonas veronii AER39, a genome-scale metabolic model of Aeromonas veronii AER39, version 2.01. It holds 4 reactions and 4 genes.

reaction | equation | compartment | EC | gene rule | PMID
biuret amidohydrolase | Biuret + H2O ⇌ Allophanate + Ammonium | cytosol | - | WP_005339694.1 or HMPREF1167_RS16860 | -
Biuret amidohydrolase | Biuret + H2O + H+ ⇌ CO2 + Ammonium + Urea | cytosol | - | WP_005339694.1 or HMPREF1167_RS16860 | -
4-(Ethylamino)-2-hydroxy-6-(isopropylamino)-1,3,5-triazine ethylaminohydrolase | H2O + H+ + Hydroxyatrazine ⇌ Ethylamine + N-Isopropylammelide | cytosol | - | WP_005340014.1 or HMPREF1167_RS17575 | -
4-(Ethylamino)-2-hydroxy-6-(isopropylamino)-1,3,5-triazine ethylaminohydrolase | 2-Chloro-4-hydroxy-6-amino-1,3,5-triazine + H2O ⇌ Hydrochloric Acid + Ammelide | cytosol | - | HMPREF1167_RS17575 or WP_005340014.1 | -